Tricarboxylic acid cycle and glyoxylate/dicarboxylate metabolism in Homo sapiens
Subsystem of ecModel (SysBioChalmers/EnzymeConstrained_humanModels), a genome-scale metabolic model of Homo sapiens. It holds 170 reactions and 53 genes.

reaction | equation | compartment | EC | gene rule | PMID
HMR_8774 | H+ + hydroxypyruvate => CO2 + glycolaldehyde | cytosol | - | - | -
(arm) | glycolaldehyde + H2O + NAD+ => pmet_HMR_8775 | cytosol | - | ALDH3B1 or ALDH3A2 or ALDH3A1 or ALDH3B2 or ALDH9A1 or ALDH7A1 or ALDH1A3 | -
(No1) | 6.132e-06 prot_P43353 [extracellular] + pmet_HMR_8775 [cytosol] => glycolate [cytosol] + 2 H+ [cytosol] + NADH [cytosol] | several | - | ALDH3B1 | -
(No2) | 7.9365e-05 prot_P51648 [extracellular] + pmet_HMR_8775 [cytosol] => glycolate [cytosol] + 2 H+ [cytosol] + NADH [cytosol] | several | - | ALDH3A2 | -
(No3) | 6.132e-06 prot_P30838 [extracellular] + pmet_HMR_8775 [cytosol] => glycolate [cytosol] + 2 H+ [cytosol] + NADH [cytosol] | several | - | ALDH3A1 | -
(No4) | 6.132e-06 prot_P48448 [extracellular] + pmet_HMR_8775 [cytosol] => glycolate [cytosol] + 2 H+ [cytosol] + NADH [cytosol] | several | - | ALDH3B2 | -
(No5) | 7.9365e-05 prot_P49189 [extracellular] + pmet_HMR_8775 [cytosol] => glycolate [cytosol] + 2 H+ [cytosol] + NADH [cytosol] | several | - | ALDH9A1 | -
(No6) | 7.9365e-05 prot_P49419 [extracellular] + pmet_HMR_8775 [cytosol] => glycolate [cytosol] + 2 H+ [cytosol] + NADH [cytosol] | several | - | ALDH7A1 | -
(No7) | 6.132e-06 prot_P47895 [extracellular] + pmet_HMR_8775 [cytosol] => glycolate [cytosol] + 2 H+ [cytosol] + NADH [cytosol] | several | - | ALDH1A3 | -
(reversible) (arm) | DHAP + glycolaldehyde => pmet_HMR_8773_REV | cytosol | - | ALDOC or ALDOB or ALDOA or LOC112694756 | -
(reversible) (No1) | 4.6529e-06 prot_P09972 [extracellular] + pmet_HMR_8773_REV [cytosol] => D-xylulose-1-phosphate [cytosol] | several | - | ALDOC | -
(arm) | D-xylulose-1-phosphate => pmet_HMR_8773 | cytosol | - | ALDOC or ALDOB or ALDOA or LOC112694756 | -
(No1) | 4.6529e-06 prot_P09972 [extracellular] + pmet_HMR_8773 [cytosol] => DHAP [cytosol] + glycolaldehyde [cytosol] | several | - | ALDOC | -
(No2) | 4.6529e-06 prot_P05062 [extracellular] + pmet_HMR_8773 [cytosol] => DHAP [cytosol] + glycolaldehyde [cytosol] | several | - | ALDOB | -
(No3) | 4.6529e-06 prot_P04075 [extracellular] + pmet_HMR_8773 [cytosol] => DHAP [cytosol] + glycolaldehyde [cytosol] | several | - | ALDOA | -
(reversible) (No2) | 4.6529e-06 prot_P05062 [extracellular] + pmet_HMR_8773_REV [cytosol] => D-xylulose-1-phosphate [cytosol] | several | - | ALDOB | -
(reversible) (No3) | 4.6529e-06 prot_P04075 [extracellular] + pmet_HMR_8773_REV [cytosol] => D-xylulose-1-phosphate [cytosol] | several | - | ALDOA | -
HMR_8777 | H+ + hydroxypyruvate => CO2 + glycolaldehyde | mitochondria | - | - | -
(arm) | glycolaldehyde + H2O + NAD+ => pmet_HMR_8778 | mitochondria | - | ALDH3A2 or ALDH2 or ALDH1B1 or ALDH9A1 or ALDH7A1 | -
(No1) | 7.9365e-05 prot_P51648 [extracellular] + pmet_HMR_8778 [mitochondria] => glycolate [mitochondria] + 2 H+ [mitochondria] + NADH [mitochondria] | several | - | ALDH3A2 | -
(No2) | 7.9365e-05 prot_P05091 [extracellular] + pmet_HMR_8778 [mitochondria] => glycolate [mitochondria] + 2 H+ [mitochondria] + NADH [mitochondria] | several | - | ALDH2 | -
(No3) | 7.9365e-05 prot_P30837 [extracellular] + pmet_HMR_8778 [mitochondria] => glycolate [mitochondria] + 2 H+ [mitochondria] + NADH [mitochondria] | several | - | ALDH1B1 | -
(No4) | 7.9365e-05 prot_P49189 [extracellular] + pmet_HMR_8778 [mitochondria] => glycolate [mitochondria] + 2 H+ [mitochondria] + NADH [mitochondria] | several | - | ALDH9A1 | -
(No5) | 7.9365e-05 prot_P49419 [extracellular] + pmet_HMR_8778 [mitochondria] => glycolate [mitochondria] + 2 H+ [mitochondria] + NADH [mitochondria] | several | - | ALDH7A1 | -
(No1) | H+ [cytosol] + hydroxypyruvate [cytosol] + NADPH [cytosol] + 4.2735e-06 prot_Q9UBQ7 [extracellular] => glycerate [cytosol] + NADP+ [cytosol] | several | - | GRHPR | -
HMR_8781 | ATP + glycerate => 2-phospho-D-glycerate + ADP + H+ | cytosol | - | - | -
(arm) | glycolate + O2 => pmet_HMR_7706 | peroxisome | - | HAO1 or HAO2 | -
(No1) | 8.9031e-06 prot_Q9UJM8 [extracellular] + pmet_HMR_7706 [peroxisome] => glyoxalate [peroxisome] + H2O2 [peroxisome] | several | - | HAO1 | -
(arm) | glyoxalate + H2O + O2 => pmet_HMR_7704 | peroxisome | - | HAO1 or HAO2 | -
(No1) | 5.9102e-05 prot_Q9UJM8 [extracellular] + pmet_HMR_7704 [peroxisome] => H+ [peroxisome] + H2O2 [peroxisome] + oxalate [peroxisome] | several | - | HAO1 | -
(No2) | 5.9102e-05 prot_Q9NYQ3 [extracellular] + pmet_HMR_7704 [peroxisome] => H+ [peroxisome] + H2O2 [peroxisome] + oxalate [peroxisome] | several | - | HAO2 | -
(No2) | 8.9031e-06 prot_Q9NYQ3 [extracellular] + pmet_HMR_7706 [peroxisome] => glyoxalate [peroxisome] + H2O2 [peroxisome] | several | - | HAO2 | -
(No1) | ATP [cytosol] + D-xylulose [cytosol] + 2.5025e-05 prot_P50053 [extracellular] => ADP [cytosol] + D-xylulose-1-phosphate [cytosol] + H+ [cytosol] | several | - | KHK | -
(No1) | glyoxalate [mitochondria] + H+ [mitochondria] + NADPH [mitochondria] + 3.3029e-06 prot_Q9UBQ7 [extracellular] => glycolate [mitochondria] + NADP+ [mitochondria] | several | - | GRHPR | -
(arm) | glyoxalate + H2O + NAD+ => pmet_HMR_8780 | cytosol | - | LDHB or UEVLD or LDHC or LDHAL6A or LDHD or LDHAL6B | -
(No1) | 4.6296e-06 prot_P07195 [extracellular] + pmet_HMR_8780 [cytosol] => 2 H+ [cytosol] + NADH [cytosol] + oxalate [cytosol] | several | - | LDHB | -
(No2) | 4.6296e-06 prot_Q8IX04 [extracellular] + pmet_HMR_8780 [cytosol] => 2 H+ [cytosol] + NADH [cytosol] + oxalate [cytosol] | several | - | UEVLD | -
(No3) | 4.6296e-06 prot_P07864 [extracellular] + pmet_HMR_8780 [cytosol] => 2 H+ [cytosol] + NADH [cytosol] + oxalate [cytosol] | several | - | LDHC | -
(No4) | 4.6296e-06 prot_Q6ZMR3 [extracellular] + pmet_HMR_8780 [cytosol] => 2 H+ [cytosol] + NADH [cytosol] + oxalate [cytosol] | several | - | LDHAL6A | -
(No5) | 1.8519e-07 prot_Q86WU2 [extracellular] + pmet_HMR_8780 [cytosol] => 2 H+ [cytosol] + NADH [cytosol] + oxalate [cytosol] | several | - | LDHD | -
(No6) | 4.6296e-06 prot_Q9BYZ2 [extracellular] + pmet_HMR_8780 [cytosol] => 2 H+ [cytosol] + NADH [cytosol] + oxalate [cytosol] | several | - | LDHAL6B | -
(No1) | H+ [cytosol] + hydroxypyruvate [cytosol] + NADH [cytosol] + 4.2735e-06 prot_Q9UBQ7 [extracellular] => glycerate [cytosol] + NAD+ [cytosol] | several | - | GRHPR | -
Hydroxypyruvate Reductase (NADH) (arm) | 3 H+ + 2 hydroxypyruvate + NADH => pmet_HPYRR2x | cytosol | - | (LDHB and LDHA) or LDHB or LDHA or LDHC or LDHAL6A or LDHD or LDHAL6B | -
Hydroxypyruvate Reductase (NADH) (No1) | 1.0415e-06 prot_P07195 [extracellular] + 1.0415e-06 prot_P00338 [extracellular] + pmet_HPYRR2x [cytosol] => NAD+ [cytosol] + 2 (S)-Glycerate [cytosol] | several | - | LDHB and LDHA | -
Hydroxypyruvate Reductase (NADH) (No2) | 1.0415e-06 prot_P07195 [extracellular] + pmet_HPYRR2x [cytosol] => NAD+ [cytosol] + 2 (S)-Glycerate [cytosol] | several | - | LDHB | -
Hydroxypyruvate Reductase (NADH) (No3) | 1.0415e-06 prot_P00338 [extracellular] + pmet_HPYRR2x [cytosol] => NAD+ [cytosol] + 2 (S)-Glycerate [cytosol] | several | - | LDHA | -
Hydroxypyruvate Reductase (NADH) (No4) | 1.0415e-06 prot_P07864 [extracellular] + pmet_HPYRR2x [cytosol] => NAD+ [cytosol] + 2 (S)-Glycerate [cytosol] | several | - | LDHC | -
Hydroxypyruvate Reductase (NADH) (No5) | 1.0415e-06 prot_Q6ZMR3 [extracellular] + pmet_HPYRR2x [cytosol] => NAD+ [cytosol] + 2 (S)-Glycerate [cytosol] | several | - | LDHAL6A | -
Hydroxypyruvate Reductase (NADH) (No6) | 1.8519e-07 prot_Q86WU2 [extracellular] + pmet_HPYRR2x [cytosol] => NAD+ [cytosol] + 2 (S)-Glycerate [cytosol] | several | - | LDHD | -
Hydroxypyruvate Reductase (NADH) (No7) | 1.0415e-06 prot_Q9BYZ2 [extracellular] + pmet_HPYRR2x [cytosol] => NAD+ [cytosol] + 2 (S)-Glycerate [cytosol] | several | - | LDHAL6B | -
Malate Dehydrogenase, Peroxisomal | NAD+ + malate => H+ + NADH + OAA | peroxisome | - | - | -
Malate Dehydrogenase, Peroxisomal (reversible) | H+ + NADH + OAA => NAD+ + malate | peroxisome | - | - | -
(arm) | isocitrate + NADP+ => pmet_HMR_0710 | cytosol | - | IDH1 or IDH2 | -
(No1) | pmet_HMR_0710 [cytosol] + 4.7646e-06 prot_O75874 [extracellular] => AKG [cytosol] + CO2 [cytosol] + NADPH [cytosol] | several | - | IDH1 | -
(No2) | pmet_HMR_0710 [cytosol] + 4.7646e-06 prot_P48735 [extracellular] => AKG [cytosol] + CO2 [cytosol] + NADPH [cytosol] | several | - | IDH2 | -
(arm) | acetoacetate + succinyl-CoA => pmet_HMR_3787 | mitochondria | - | OXCT1 or OXCT2 | -
(No1) | pmet_HMR_3787 [mitochondria] + 2.8258e-06 prot_P55809 [extracellular] => acetoacetyl-CoA [mitochondria] + succinate [mitochondria] | several | - | OXCT1 | -
(arm) | CoA + GTP + succinate => pmet_HMR_4147 | mitochondria | - | (SUCLG1 and SUCLG2) or (SUCLA2 and SUCLG1) | -
(No1) | 1.6947e-05 prot_P53597 [extracellular] + 1.6947e-05 prot_Q96I99 [extracellular] + pmet_HMR_4147 [mitochondria] => GDP [mitochondria] + Pi [mitochondria] + succinyl-CoA [mitochondria] | several | - | SUCLG1 and SUCLG2 | -
(arm) | ADP + Pi + succinyl-CoA => pmet_HMR_4152 | mitochondria | - | (SUCLG1 and SUCLG2) or (SUCLA2 and SUCLG1) | -
(No1) | 1.6947e-05 prot_P53597 [extracellular] + 1.6947e-05 prot_Q96I99 [extracellular] + pmet_HMR_4152 [mitochondria] => ATP [mitochondria] + CoA [mitochondria] + succinate [mitochondria] | several | - | SUCLG1 and SUCLG2 | -
(reversible) (arm) | ATP + CoA + succinate => pmet_HMR_4152_REV | mitochondria | - | (SUCLG1 and SUCLG2) or (SUCLA2 and SUCLG1) | -
(reversible) (No1) | 1.6947e-05 prot_P53597 [extracellular] + 1.6947e-05 prot_Q96I99 [extracellular] + pmet_HMR_4152_REV [mitochondria] => ADP [mitochondria] + Pi [mitochondria] + succinyl-CoA [mitochondria] | several | - | SUCLG1 and SUCLG2 | -
(reversible) (arm) | GDP + Pi + succinyl-CoA => pmet_HMR_4147_REV | mitochondria | - | (SUCLG1 and SUCLG2) or (SUCLA2 and SUCLG1) | -
(reversible) (No1) | 1.6947e-05 prot_P53597 [extracellular] + 1.6947e-05 prot_Q96I99 [extracellular] + pmet_HMR_4147_REV [mitochondria] => CoA [mitochondria] + GTP [mitochondria] + succinate [mitochondria] | several | - | SUCLG1 and SUCLG2 | -
(reversible) (No1) | succinate [mitochondria] + ubiquinone [mitochondria] + 1.6633e-06 prot_O14521 [extracellular] + 1.6633e-06 prot_P21912 [extracellular] + 1.6633e-06 prot_P31040 [extracellular] + 1.6633e-06 prot_Q99643 [extracellular] => fumarate [mitochondria] + ubiquinol [mitochondria] | several | - | SDHA and SDHB and SDHC and SDHD | -
(No1) | fumarate [mitochondria] + H2O [mitochondria] + 1.3603e-06 prot_P07954 [extracellular] => malate [mitochondria] | several | - | FH | -
(reversible) (No1) | malate [mitochondria] + NAD+ [mitochondria] + 1.1111e-06 prot_P40926 [extracellular] => H+ [mitochondria] + NADH [mitochondria] + OAA [mitochondria] | several | - | MDH2 | -
(No1) | H+ [mitochondria] + NADH [mitochondria] + OAA [mitochondria] + 3.5251e-08 prot_P40926 [extracellular] => malate [mitochondria] + NAD+ [mitochondria] | several | - | MDH2 | -
(reversible) (No1) | malate [mitochondria] + 5.144e-07 prot_P07954 [extracellular] => fumarate [mitochondria] + H2O [mitochondria] | several | - | FH | -
(No1) | fumarate [mitochondria] + ubiquinol [mitochondria] + 3.4897e-06 prot_O14521 [extracellular] + 3.4897e-06 prot_P21912 [extracellular] + 3.4897e-06 prot_P31040 [extracellular] + 3.4897e-06 prot_Q99643 [extracellular] => succinate [mitochondria] + ubiquinone [mitochondria] | several | - | SDHA and SDHB and SDHC and SDHD | -
(reversible) (No1) | FAD [mitochondria] + succinate [mitochondria] + 1.6633e-06 prot_O14521 [extracellular] + 1.6633e-06 prot_P21912 [extracellular] + 1.6633e-06 prot_P31040 [extracellular] + 1.6633e-06 prot_Q99643 [extracellular] => FADH2 [mitochondria] + fumarate [mitochondria] | several | - | SDHA and SDHB and SDHC and SDHD | -
(No1) | FADH2 [mitochondria] + fumarate [mitochondria] + 3.4897e-06 prot_O14521 [extracellular] + 3.4897e-06 prot_P21912 [extracellular] + 3.4897e-06 prot_P31040 [extracellular] + 3.4897e-06 prot_Q99643 [extracellular] => FAD [mitochondria] + succinate [mitochondria] | several | - | SDHA and SDHB and SDHC and SDHD | -
(reversible) (No1) | acetyl-CoA [mitochondria] + H2O [mitochondria] + OAA [mitochondria] + 1.6633e-06 prot_O75390 [extracellular] => citrate [mitochondria] + CoA [mitochondria] + H+ [mitochondria] | several | - | CS | -
(No1) | citrate [mitochondria] + CoA [mitochondria] + H+ [mitochondria] + 1.6633e-06 prot_O75390 [extracellular] => acetyl-CoA [mitochondria] + H2O [mitochondria] + OAA [mitochondria] | several | - | CS | -
(arm) | citrate => pmet_HMR_4456 | mitochondria | - | ACO2 or ACO1 | -
(No1) | pmet_HMR_4456 [mitochondria] + 5.2411e-05 prot_Q99798 [extracellular] => isocitrate [mitochondria] | several | - | ACO2 | -
(arm) | isocitrate + NAD+ => pmet_HMR_3957 | mitochondria | - | IDH3G or IDH3B or IDH3A | -
(No1) | pmet_HMR_3957 [mitochondria] + 9.2593e-06 prot_P51553 [extracellular] => AKG [mitochondria] + CO2 [mitochondria] + NADH [mitochondria] | several | - | IDH3G | -
(arm) | AKG + H+ + thiamin-PP => pmet_HMR_4209 | mitochondria | - | OGDH or DHTKD1 or OGDHL | -
(No1) | 0.00020281 prot_Q02218 [extracellular] + pmet_HMR_4209 [mitochondria] => 3-carboxy-1-hydroxypropyl-ThPP [mitochondria] + CO2 [mitochondria] | several | - | OGDH | -
(arm) | 3-carboxy-1-hydroxypropyl-ThPP + lipoamide => pmet_HMR_6413 | mitochondria | - | OGDH or DHTKD1 or OGDHL | -
(No1) | 0.00020281 prot_Q02218 [extracellular] + pmet_HMR_6413 [mitochondria] => S-succinyldihydrolipoamide [mitochondria] + thiamin-PP [mitochondria] | several | - | OGDH | -
(No1) | CoA [mitochondria] + S-succinyldihydrolipoamide [mitochondria] + 9.4162e-06 prot_P36957 [extracellular] => dihydrolipoamide [mitochondria] + succinyl-CoA [mitochondria] | several | - | DLST | -
(reversible) (No1) | dihydrolipoamide [mitochondria] + succinyl-CoA [mitochondria] + 0.00042215 prot_P36957 [extracellular] => CoA [mitochondria] + S-succinyldihydrolipoamide [mitochondria] | several | - | DLST | -
(No2) | 0.00020281 prot_Q96HY7 [extracellular] + pmet_HMR_6413 [mitochondria] => S-succinyldihydrolipoamide [mitochondria] + thiamin-PP [mitochondria] | several | - | DHTKD1 | -
(No3) | 3.9739e-06 prot_Q9ULD0 [extracellular] + pmet_HMR_6413 [mitochondria] => S-succinyldihydrolipoamide [mitochondria] + thiamin-PP [mitochondria] | several | - | OGDHL | -
(No2) | 0.00020281 prot_Q96HY7 [extracellular] + pmet_HMR_4209 [mitochondria] => 3-carboxy-1-hydroxypropyl-ThPP [mitochondria] + CO2 [mitochondria] | several | - | DHTKD1 | -
(No3) | 3.9739e-06 prot_Q9ULD0 [extracellular] + pmet_HMR_4209 [mitochondria] => 3-carboxy-1-hydroxypropyl-ThPP [mitochondria] + CO2 [mitochondria] | several | - | OGDHL | -
(No1) | AKG [mitochondria] + CoA [mitochondria] + NAD+ [mitochondria] + 4.8393e-07 prot_P09622 [extracellular] + 4.8393e-07 prot_P36957 [extracellular] + 4.8393e-07 prot_Q02218 [extracellular] => CO2 [mitochondria] + NADH [mitochondria] + succinyl-CoA [mitochondria] | several | - | DLD and OGDH and DLST | -
(arm) | AKG + H+ + lipoamide => pmet_HMR_6411 | mitochondria | - | OGDH or DHTKD1 or OGDHL | -
(No1) | 0.00020281 prot_Q02218 [extracellular] + pmet_HMR_6411 [mitochondria] => CO2 [mitochondria] + S-succinyldihydrolipoamide [mitochondria] | several | - | OGDH | -
(No2) | 0.00020281 prot_Q96HY7 [extracellular] + pmet_HMR_6411 [mitochondria] => CO2 [mitochondria] + S-succinyldihydrolipoamide [mitochondria] | several | - | DHTKD1 | -
(No3) | 3.9739e-06 prot_Q9ULD0 [extracellular] + pmet_HMR_6411 [mitochondria] => CO2 [mitochondria] + S-succinyldihydrolipoamide [mitochondria] | several | - | OGDHL | -
(No2) | pmet_HMR_3957 [mitochondria] + 9.2593e-06 prot_O43837 [extracellular] => AKG [mitochondria] + CO2 [mitochondria] + NADH [mitochondria] | several | - | IDH3B | -
(No3) | pmet_HMR_3957 [mitochondria] + 9.2593e-06 prot_P50213 [extracellular] => AKG [mitochondria] + CO2 [mitochondria] + NADH [mitochondria] | several | - | IDH3A | -
(arm) | isocitrate + NADP+ => pmet_HMR_3958 | mitochondria | - | IDH1 or IDH2 | -
(No1) | 4.7646e-06 prot_O75874 [extracellular] + pmet_HMR_3958 [mitochondria] => AKG [mitochondria] + CO2 [mitochondria] + NADPH [mitochondria] | several | - | IDH1 | -
(No2) | 4.7646e-06 prot_P48735 [extracellular] + pmet_HMR_3958 [mitochondria] => AKG [mitochondria] + CO2 [mitochondria] + NADPH [mitochondria] | several | - | IDH2 | -
(reversible) (arm) | isocitrate => pmet_HMR_4456_REV | mitochondria | - | ACO2 or ACO1 | -
(reversible) (No1) | 0.00025253 prot_Q99798 [extracellular] + pmet_HMR_4456_REV [mitochondria] => citrate [mitochondria] | several | - | ACO2 | -
(No1) | citrate [mitochondria] + 1.7253e-06 prot_Q8N0X4 [extracellular] => acetate [mitochondria] + OAA [mitochondria] | several | - | CLYBL | -
(reversible) (arm) | citrate => pmet_HMR_4458_REV | mitochondria | - | ACO2 or ACO1 | -
(reversible) (No1) | 5.2411e-05 prot_Q99798 [extracellular] + pmet_HMR_4458_REV [mitochondria] => cis-aconitate [mitochondria] + H2O [mitochondria] | several | - | ACO2 | -
(arm) | cis-aconitate + H2O => pmet_HMR_4458 | mitochondria | - | ACO2 or ACO1 | -
(No1) | 8.4175e-05 prot_Q99798 [extracellular] + pmet_HMR_4458 [mitochondria] => citrate [mitochondria] | several | - | ACO2 | -
(No2) | 8.4175e-05 prot_P21399 [extracellular] + pmet_HMR_4458 [mitochondria] => citrate [mitochondria] | several | - | ACO1 | -
(arm) | cis-aconitate + H2O => pmet_HMR_4589 | mitochondria | - | ACO2 or ACO1 | -
(No1) | 8.4175e-05 prot_Q99798 [extracellular] + pmet_HMR_4589 [mitochondria] => isocitrate [mitochondria] | several | - | ACO2 | -
(reversible) (arm) | isocitrate + NADP+ => pmet_HMR_4586_REV | mitochondria | - | IDH1 or IDH2 | -
(reversible) (No1) | 4.7646e-06 prot_O75874 [extracellular] + pmet_HMR_4586_REV [mitochondria] => H+ [mitochondria] + NADPH [mitochondria] + oxalosuccinate [mitochondria] | several | - | IDH1 | -
(arm) | H+ + oxalosuccinate => pmet_HMR_4112 | mitochondria | - | IDH1 or IDH2 | -
(No1) | 4.7646e-06 prot_O75874 [extracellular] + pmet_HMR_4112 [mitochondria] => AKG [mitochondria] + CO2 [mitochondria] | several | - | IDH1 | -
(No2) | 4.7646e-06 prot_P48735 [extracellular] + pmet_HMR_4112 [mitochondria] => AKG [mitochondria] + CO2 [mitochondria] | several | - | IDH2 | -
(arm) | H+ + NADPH + oxalosuccinate => pmet_HMR_4586 | mitochondria | - | IDH1 or IDH2 | -
(No1) | 4.7646e-06 prot_O75874 [extracellular] + pmet_HMR_4586 [mitochondria] => isocitrate [mitochondria] + NADP+ [mitochondria] | several | - | IDH1 | -
(reversible) (arm) | isocitrate + NAD+ => pmet_HMR_4588_REV | mitochondria | - | IDH1 or IDH2 | -
(reversible) (No1) | 4.7646e-06 prot_O75874 [extracellular] + pmet_HMR_4588_REV [mitochondria] => H+ [mitochondria] + NADH [mitochondria] + oxalosuccinate [mitochondria] | several | - | IDH1 | -
(arm) | H+ + NADH + oxalosuccinate => pmet_HMR_4588 | mitochondria | - | IDH1 or IDH2 | -
(No1) | 4.7646e-06 prot_O75874 [extracellular] + pmet_HMR_4588 [mitochondria] => isocitrate [mitochondria] + NAD+ [mitochondria] | several | - | IDH1 | -
(reversible) (arm) | isocitrate => pmet_HMR_4589_REV | mitochondria | - | ACO2 or ACO1 | -
(reversible) (No1) | 0.00025253 prot_Q99798 [extracellular] + pmet_HMR_4589_REV [mitochondria] => cis-aconitate [mitochondria] + H2O [mitochondria] | several | - | ACO2 | -
(reversible) (No2) | 0.00025253 prot_P21399 [extracellular] + pmet_HMR_4589_REV [mitochondria] => cis-aconitate [mitochondria] + H2O [mitochondria] | several | - | ACO1 | -
(No2) | 4.7646e-06 prot_P48735 [extracellular] + pmet_HMR_4588 [mitochondria] => isocitrate [mitochondria] + NAD+ [mitochondria] | several | - | IDH2 | -
(reversible) (No2) | 4.7646e-06 prot_P48735 [extracellular] + pmet_HMR_4588_REV [mitochondria] => H+ [mitochondria] + NADH [mitochondria] + oxalosuccinate [mitochondria] | several | - | IDH2 | -
(No2) | 4.7646e-06 prot_P48735 [extracellular] + pmet_HMR_4586 [mitochondria] => isocitrate [mitochondria] + NADP+ [mitochondria] | several | - | IDH2 | -
(reversible) (No2) | 4.7646e-06 prot_P48735 [extracellular] + pmet_HMR_4586_REV [mitochondria] => H+ [mitochondria] + NADPH [mitochondria] + oxalosuccinate [mitochondria] | several | - | IDH2 | -
(No2) | 8.4175e-05 prot_P21399 [extracellular] + pmet_HMR_4589 [mitochondria] => isocitrate [mitochondria] | several | - | ACO1 | -
(reversible) (No2) | 5.2411e-05 prot_P21399 [extracellular] + pmet_HMR_4458_REV [mitochondria] => cis-aconitate [mitochondria] + H2O [mitochondria] | several | - | ACO1 | -
(reversible) (No2) | 0.00025253 prot_P21399 [extracellular] + pmet_HMR_4456_REV [mitochondria] => citrate [mitochondria] | several | - | ACO1 | -
(No2) | 5.2411e-05 prot_P21399 [extracellular] + pmet_HMR_4456 [mitochondria] => isocitrate [mitochondria] | several | - | ACO1 | -
(reversible) (No2) | 1.382e-06 prot_P53597 [extracellular] + 1.382e-06 prot_Q9P2R7 [extracellular] + pmet_HMR_4147_REV [mitochondria] => CoA [mitochondria] + GTP [mitochondria] + succinate [mitochondria] | several | - | SUCLA2 and SUCLG1 | -
(reversible) (No2) | 3.9179e-06 prot_P53597 [extracellular] + 3.9179e-06 prot_Q9P2R7 [extracellular] + pmet_HMR_4152_REV [mitochondria] => ADP [mitochondria] + Pi [mitochondria] + succinyl-CoA [mitochondria] | several | - | SUCLA2 and SUCLG1 | -
(No2) | 1.382e-06 prot_P53597 [extracellular] + 1.382e-06 prot_Q9P2R7 [extracellular] + pmet_HMR_4152 [mitochondria] => ATP [mitochondria] + CoA [mitochondria] + succinate [mitochondria] | several | - | SUCLA2 and SUCLG1 | -
(No2) | 3.9179e-06 prot_P53597 [extracellular] + 3.9179e-06 prot_Q9P2R7 [extracellular] + pmet_HMR_4147 [mitochondria] => GDP [mitochondria] + Pi [mitochondria] + succinyl-CoA [mitochondria] | several | - | SUCLA2 and SUCLG1 | -
(No2) | pmet_HMR_3787 [mitochondria] + 2.8258e-06 prot_Q9BYC2 [extracellular] => acetoacetyl-CoA [mitochondria] + succinate [mitochondria] | several | - | OXCT2 | -
(arm) | H+ + oxalosuccinate => pmet_HMR_4111 | cytosol | - | IDH1 or IDH2 | -
(No1) | 4.7646e-06 prot_O75874 [extracellular] + pmet_HMR_4111 [cytosol] => AKG [cytosol] + CO2 [cytosol] | several | - | IDH1 | -
(No2) | 4.7646e-06 prot_P48735 [extracellular] + pmet_HMR_4111 [cytosol] => AKG [cytosol] + CO2 [cytosol] | several | - | IDH2 | -
(arm) | H+ + oxalosuccinate => pmet_HMR_4113 | peroxisome | - | IDH1 or IDH2 | -
(No1) | 4.7646e-06 prot_O75874 [extracellular] + pmet_HMR_4113 [peroxisome] => AKG [peroxisome] + CO2 [peroxisome] | several | - | IDH1 | -
(No2) | 4.7646e-06 prot_P48735 [extracellular] + pmet_HMR_4113 [peroxisome] => AKG [peroxisome] + CO2 [peroxisome] | several | - | IDH2 | -
(arm) | H+ + NADH + OAA => pmet_HMR_4139 | cytosol | - | MDH1 or MDH1B | -
(No1) | 3.5251e-08 prot_P40925 [extracellular] + pmet_HMR_4139 [cytosol] => malate [cytosol] + NAD+ [cytosol] | several | - | MDH1 | -
(reversible) (arm) | malate + NAD+ => pmet_HMR_4139_REV | cytosol | - | MDH1 or MDH1B | -
(reversible) (No1) | 1.1111e-06 prot_P40925 [extracellular] + pmet_HMR_4139_REV [cytosol] => H+ [cytosol] + NADH [cytosol] + OAA [cytosol] | several | - | MDH1 | -
(reversible) (No2) | 1.5288e-07 prot_Q5I0G3 [extracellular] + pmet_HMR_4139_REV [cytosol] => H+ [cytosol] + NADH [cytosol] + OAA [cytosol] | several | - | MDH1B | -
(reversible) (No1) | malate [cytosol] + 5.144e-07 prot_P07954 [extracellular] => fumarate [cytosol] + H2O [cytosol] | several | - | FH | -
(No1) | fumarate [cytosol] + H2O [cytosol] + 1.3603e-06 prot_P07954 [extracellular] => malate [cytosol] | several | - | FH | -
(No2) | 5.4466e-07 prot_Q5I0G3 [extracellular] + pmet_HMR_4139 [cytosol] => malate [cytosol] + NAD+ [cytosol] | several | - | MDH1B | -
(No1) | ATP [cytosol] + citrate [cytosol] + CoA [cytosol] + 1.7361e-05 prot_P53396 [extracellular] => acetyl-CoA [cytosol] + ADP [cytosol] + OAA [cytosol] + Pi [cytosol] | several | - | ACLY | -
(arm) | citrate => pmet_HMR_4454 | cytosol | - | ACO1 or IREB2 | -
(No1) | pmet_HMR_4454 [cytosol] + 5.2411e-05 prot_P21399 [extracellular] => isocitrate [cytosol] | several | - | ACO1 | -
(reversible) (arm) | isocitrate => pmet_HMR_4454_REV | cytosol | - | ACO1 or IREB2 | -
(reversible) (No1) | 0.00025253 prot_P21399 [extracellular] + pmet_HMR_4454_REV [cytosol] => citrate [cytosol] | several | - | ACO1 | -
Citrate Lyase (No1) | citrate [cytosol] + 1.7253e-06 prot_Q8N0X4 [extracellular] => acetate [cytosol] + OAA [cytosol] | several | - | CLYBL | -
(reversible) (No2) | 0.00025253 prot_P48200 [extracellular] + pmet_HMR_4454_REV [cytosol] => citrate [cytosol] | several | - | IREB2 | -
(reversible) (arm) | isocitrate + NADP+ => pmet_HMR_4585_REV | cytosol | - | IDH1 or IDH2 | -
(reversible) (No1) | 4.7646e-06 prot_O75874 [extracellular] + pmet_HMR_4585_REV [cytosol] => H+ [cytosol] + NADPH [cytosol] + oxalosuccinate [cytosol] | several | - | IDH1 | -
(arm) | H+ + NADPH + oxalosuccinate => pmet_HMR_4585 | cytosol | - | IDH1 or IDH2 | -
(No1) | 4.7646e-06 prot_O75874 [extracellular] + pmet_HMR_4585 [cytosol] => isocitrate [cytosol] + NADP+ [cytosol] | several | - | IDH1 | -
(No2) | 4.7646e-06 prot_P48735 [extracellular] + pmet_HMR_4585 [cytosol] => isocitrate [cytosol] + NADP+ [cytosol] | several | - | IDH2 | -
(reversible) (No2) | 4.7646e-06 prot_P48735 [extracellular] + pmet_HMR_4585_REV [cytosol] => H+ [cytosol] + NADPH [cytosol] + oxalosuccinate [cytosol] | several | - | IDH2 | -
(No2) | pmet_HMR_4454 [cytosol] + 5.2411e-05 prot_P48200 [extracellular] => isocitrate [cytosol] | several | - | IREB2 | -
(arm) | H+ + NADPH + oxalosuccinate => pmet_HMR_4587 | peroxisome | - | IDH1 or IDH2 | -
(No1) | 4.7646e-06 prot_O75874 [extracellular] + pmet_HMR_4587 [peroxisome] => isocitrate [peroxisome] + NADP+ [peroxisome] | several | - | IDH1 | -
(reversible) (arm) | isocitrate + NADP+ => pmet_HMR_4587_REV | peroxisome | - | IDH1 or IDH2 | -
(reversible) (No1) | 4.7646e-06 prot_O75874 [extracellular] + pmet_HMR_4587_REV [peroxisome] => H+ [peroxisome] + NADPH [peroxisome] + oxalosuccinate [peroxisome] | several | - | IDH1 | -
(reversible) (No2) | 4.7646e-06 prot_P48735 [extracellular] + pmet_HMR_4587_REV [peroxisome] => H+ [peroxisome] + NADPH [peroxisome] + oxalosuccinate [peroxisome] | several | - | IDH2 | -
(No2) | 4.7646e-06 prot_P48735 [extracellular] + pmet_HMR_4587 [peroxisome] => isocitrate [peroxisome] + NADP+ [peroxisome] | several | - | IDH2 | -